NT5075 (franciscozorrilla/melanie_screen_GEMs): Transport, Outer Membrane
Organism: an organism or community that the file does not name
7 reactions and 2 genes.
The model file names no subsystems; reactions are grouped by the subsystem or pathway that their identifiers have in BiGG, VMH, KEGG or MetaCyc, so a group may be only a fragment of its pathway.

1. 4-Hydroxybenzoate transport (extracellular)
   4-Hydroxybenzoate [extracellular space] <-> 4-Hydroxybenzoate [periplasm]
   Genes: NC_012778_1_759

2. Guanine transport via diffusion (extracellular to periplasm)
   Guanine [extracellular space] <-> Guanine [periplasm]
   Genes: NC_012778_1_759

3. 4-hydroxyphenylacetate transport via diffusion (extracellular to periplasm)
   4-Hydroxyphenylacetate [extracellular space] <-> 4-Hydroxyphenylacetate [periplasm]
   Genes: NC_012780_1_100

4. Maltohexaose transport via diffusion (extracellular to periplasm) irreversible
   Maltohexaose [extracellular space] -> Maltohexaose [periplasm]

5. Oxalate:Formate antiporter (extracellular to periplasm)
   Oxalate [extracellular space] <-> Oxalate [periplasm]
   Genes: NC_012778_1_759

6. Protoheme transport irreversible out via diffusion (periplasm to extracellular)
   Protoheme [periplasm] -> Protoheme [extracellular space]

7. Toluene  outer membrane porin transport
   Toluene [extracellular space] <-> Toluene [periplasm]
   Genes: NC_012778_1_759

Genes: NC_012778_1_759, NC_012780_1_100